One subsystem of Skeletal Muscle ['T1(81358)'] (ACabbia/tissueModels-distance), a genome-scale metabolic model of an organism or community that the file does not name: 18 reactions and 5 genes.
The model file names no subsystems; reactions are grouped by the subsystem or pathway that their identifiers have in BiGG, VMH, KEGG or MetaCyc, so a group may be only a fragment of its pathway.

1. RE1635
   17beta-estradiol-2,3-quinone + glutathionate(1-) ⇌ 2-hydroxy-17beta-estradiol-4-S-glutathione  (mitochondrion)
   Genes: HGNC:16906 or HGNC:4643 or HGNC:7061

2. RE1635
   17beta-estradiol-2,3-quinone + glutathionate(1-) ⇌ 2-hydroxy-17beta-estradiol-4-S-glutathione  (endoplasmic reticulum)
   Genes: HGNC:7061 or HGNC:7063 or HGNC:7064

3. RE1635
   17beta-estradiol-2,3-quinone + glutathionate(1-) ⇌ 2-hydroxy-17beta-estradiol-4-S-glutathione  (peroxisome)
   Genes: HGNC:16906

4. RE1815
   estrone-2,3-quinone + glutathionate(1-) ⇌ 2-hydroxyestrone-1-S-glutathione  (mitochondrion)
   Genes: HGNC:16906 or HGNC:4643 or HGNC:7061

5. RE1815
   estrone-2,3-quinone + glutathionate(1-) ⇌ 2-hydroxyestrone-1-S-glutathione  (endoplasmic reticulum)
   Genes: HGNC:7061 or HGNC:7063 or HGNC:7064

6. RE1815
   estrone-2,3-quinone + glutathionate(1-) ⇌ 2-hydroxyestrone-1-S-glutathione  (peroxisome)
   Genes: HGNC:16906

7. RE1816
   17beta-estradiol-3,4-quinone + glutathionate(1-) ⇌ 4-hydroxy-17beta-estradiol-2-S-glutathione  (mitochondrion)
   Genes: HGNC:16906 or HGNC:4643 or HGNC:7061

8. RE1816
   17beta-estradiol-3,4-quinone + glutathionate(1-) ⇌ 4-hydroxy-17beta-estradiol-2-S-glutathione  (endoplasmic reticulum)
   Genes: HGNC:7061 or HGNC:7063 or HGNC:7064

9. RE1816
   17beta-estradiol-3,4-quinone + glutathionate(1-) ⇌ 4-hydroxy-17beta-estradiol-2-S-glutathione  (peroxisome)
   Genes: HGNC:16906

10. RE1817
   estrone-3,4-quinone + glutathionate(1-) ⇌ 4-hydroxyestrone-2-S-glutathione  (mitochondrion)
   Genes: HGNC:16906 or HGNC:4643 or HGNC:7061

11. RE1817
   estrone-3,4-quinone + glutathionate(1-) ⇌ 4-hydroxyestrone-2-S-glutathione  (endoplasmic reticulum)
   Genes: HGNC:7061 or HGNC:7063 or HGNC:7064

12. RE1817
   estrone-3,4-quinone + glutathionate(1-) ⇌ 4-hydroxyestrone-2-S-glutathione  (peroxisome)
   Genes: HGNC:16906

13. RE2318
   17beta-estradiol-2,3-quinone + glutathionate(1-) ⇌ 2-hydroxy-17beta-estradiol-1-S-glutathione  (mitochondrion)
   Genes: HGNC:16906 or HGNC:4643 or HGNC:7061

14. RE2318
   17beta-estradiol-2,3-quinone + glutathionate(1-) ⇌ 2-hydroxy-17beta-estradiol-1-S-glutathione  (endoplasmic reticulum)
   Genes: HGNC:7061 or HGNC:7063 or HGNC:7064

15. RE2318
   17beta-estradiol-2,3-quinone + glutathionate(1-) ⇌ 2-hydroxy-17beta-estradiol-1-S-glutathione  (peroxisome)
   Genes: HGNC:16906

16. RE2319
   estrone-2,3-quinone + glutathionate(1-) ⇌ 2-hydroxyestrone-4-S-glutathione  (mitochondrion)
   Genes: HGNC:16906 or HGNC:4643 or HGNC:7061

17. RE2319
   estrone-2,3-quinone + glutathionate(1-) ⇌ 2-hydroxyestrone-4-S-glutathione  (endoplasmic reticulum)
   Genes: HGNC:7061 or HGNC:7063 or HGNC:7064

18. RE2319
   estrone-2,3-quinone + glutathionate(1-) ⇌ 2-hydroxyestrone-4-S-glutathione  (peroxisome)
   Genes: HGNC:16906

Subsystem: ANDROGEN AND ESTROGEN SYNTHESIS AND METABOLISM